Oxidative Phosphorylation in Yersinia enterocolitica subsp. palearctica Y11
Subsystem of KBase model GCF_000253175.1, a genome-scale metabolic model of Yersinia enterocolitica subsp. palearctica Y11. It holds 19 reactions and 39 genes.
The model file names no subsystems; reactions are grouped by the subsystem or pathway that their identifiers have in BiGG, VMH, KEGG or MetaCyc, so a group may be only a fragment of its pathway.

reaction | equation | compartment | EC | gene rule | PMID
rxn10118_c0: hydrogenase (ubiquinone-8: 2 protons) | 2 H+ [cytosol] + H2 [cytosol] + Ubiquinone-8 [cytosol] → 2 H+ [extracellular space] + Ubiquinol-8 [cytosol] | several | 1.18.99.1 | (hybC [Y11_RS11340] and hybO [Y11_RS11355]) or (Y11_RS08020 and Y11_RS08010 and cydA [Y11_RS08705] and Y11_RS05680) | -
rxn10126_c0: succinate dehyrdogenase | FADH2 + Ubiquinone-8 → FAD + H+ + Ubiquinol-8 | cytosol | - | (Y11_RS08735 and sdhA [Y11_RS08740] and Y11_RS17095 and frdA [Y11_RS17100]) or sdhC [Y11_RS08750] or sdhD [Y11_RS08745] | -
rxn10116_c0: Glucose dehydrogenase (ubiquinone-8 as acceptor) | H2O [cytosol] + D-Glucose [cytosol] + Ubiquinone-8 [extracellular space] → H+ [cytosol] + GLCN [cytosol] + Ubiquinol-8 [extracellular space] | several | - | Y11_RS19990 | -
rxn10125_c0: NAD(P) transhydrogenase | NADH [cytosol] + NADP [cytosol] + 2 H+ [extracellular space] ⇌ NAD [cytosol] + NADPH [cytosol] + 2 H+ [cytosol] | several | 1.6.1.1 | (pntB [Y11_RS04225] and pntA [Y11_RS04220]) or sthA [Y11_RS13195] | -
rxn10114_c0: formate dehydrogenase (quinone-8: 2 protons) | Formate [cytosol] + 3 H+ [cytosol] + Ubiquinone-8 [cytosol] → CO2 [cytosol] + 2 H+ [extracellular space] + Ubiquinol-8 [cytosol] | several | 1.2.2.1 | fdxH [Y11_RS14410] and fdhF [Y11_RS08040] and fdnG [Y11_RS14405] and Y11_RS14400 and fdoI [Y11_RS14415] | -
rxn10128_c0: Trimethylamine N-oxide reductase (demethylmenaquinol 8) | H+ [cytosol] + (CH3)3NO [cytosol] + 2-Demethylmenaquinol 8 [extracellular space] ⇌ H2O [cytosol] + (CH3)3N [cytosol] + 2-Demethylmenaquinone 8 [extracellular space] | several | - | torA [Y11_RS01500] or Y11_RS01505 | -
rxn09313_c0: Trimethylamine N-oxide reductase (menaquinol 8) | H+ + (CH3)3NO + Menaquinol 8 ⇌ H2O + (CH3)3N + Menaquinone 8 | cytosol | - | Y11_RS10490 and dmsA [Y11_RS10495] and Y11_RS10485 | -
rxn09315_c0: Trimethylamine N-oxide reductase (demethylmenaquinol 8) | H+ + (CH3)3NO + 2-Demethylmenaquinol 8 ⇌ H2O + (CH3)3N + 2-Demethylmenaquinone 8 | cytosol | - | Y11_RS10490 and Y11_RS10485 and dmsA [Y11_RS10495] | -
rxn10127_c0: Trimethylamine N-oxide reductase (menaquinol 8) | H+ [cytosol] + (CH3)3NO [cytosol] + Menaquinol 8 [extracellular space] ⇌ H2O [cytosol] + (CH3)3N [cytosol] + Menaquinone 8 [extracellular space] | several | - | torA [Y11_RS01500] or Y11_RS01505 | -
rxn08976_c0: quinone reductase | NADH + H+ + 2-Demethylmenaquinone 8 → NAD + 2-Demethylmenaquinol 8 | cytosol | 1.6.5.2, 1.6.5.3 | Y11_RS02560 | -
rxn08356_c0: Dimethyl sulfoxide reductase (Demethylmenaquinol 8) | DMSO + 2-Demethylmenaquinol 8 ⇌ H2O + Methyl sulfide + 2-Demethylmenaquinone 8 | cytosol | - | Y11_RS10490 and dmsA [Y11_RS10495] and Y11_RS10485 | -
rxn08354_c0: Dimethyl sulfoxide reductase (Menaquinol 8) | DMSO + Menaquinol 8 ⇌ H2O + Methyl sulfide + Menaquinone 8 | cytosol | - | Y11_RS10490 and Y11_RS10485 and dmsA [Y11_RS10495] | -
rxn08971_c0: NADH dehydrogenase (menaquinone-8 & 0 protons) | NADH + H+ + Menaquinone 8 → NAD + Menaquinol 8 | cytosol | 1.6.5.3 | Y11_RS02560 | -
rxn10121_c0: Nitrate reductase (Menaquinol-8) | 2 H+ [cytosol] + Nitrate [cytosol] + Menaquinol 8 [cytosol] ⇌ H2O [cytosol] + 2 H+ [extracellular space] + Nitrite [cytosol] + Menaquinone 8 [cytosol] | several | - | nirB [Y11_RS15300] or napA [Y11_RS00180] | -
rxn08557_c0: glycerol-3-phosphate dehydrogenase (menaquinone-8) | Glycerol-3-phosphate + Menaquinone 8 → Glycerone-phosphate + Menaquinol 8 | cytosol | 1.1.99.5 | glpD [Y11_RS15065] or (glpB [Y11_RS16145] and glpA [Y11_RS16140]) | -
rxn10806_c0: cytochrome oxidase bd (menaquinol-8: 2 protons) | 0.5 O2 [cytosol] + 2 H+ [cytosol] + Menaquinol 8 [cytosol] → H2O [cytosol] + 2 H+ [extracellular space] + Menaquinone 8 [cytosol] | several | - | cyoA [Y11_RS09690] or (cydA [Y11_RS08705] and Y11_RS05680) or Y11_RS09700 or (cydB [Y11_RS08700] and cydB [Y11_RS05685]) or sdhC [Y11_RS08750] or Y11_RS09705 or cyoB [Y11_RS09695] | -
rxn10119_c0: Hydrogenase (menaquinone8: 2 protons) | 2 H+ [cytosol] + H2 [cytosol] + Menaquinone 8 [cytosol] → 2 H+ [extracellular space] + Menaquinol 8 [cytosol] | several | 1.18.99.1 | hybO [Y11_RS11355] and hybC [Y11_RS11340] | -
rxn10117_c0: Hydrogenase (Demethylmenaquinone-8: 2 protons) | 2 H+ [cytosol] + H2 [cytosol] + 2-Demethylmenaquinone 8 [cytosol] → 2 H+ [extracellular space] + 2-Demethylmenaquinol 8 [cytosol] | several | 1.18.99.1 | hybC [Y11_RS11340] and hybO [Y11_RS11355] | -
rxn10120_c0: Nitrate reductase (Ubiquinol-8) | 2 H+ [cytosol] + Nitrate [cytosol] + Ubiquinol-8 [cytosol] → H2O [cytosol] + 2 H+ [extracellular space] + Nitrite [cytosol] + Ubiquinone-8 [cytosol] | several | 1.7.99.4 | napA [Y11_RS00180] or (napC [Y11_RS00190] and napB [Y11_RS00185]) | -